Glycerophospholipid metabolism in Streptococcus dysgalactiae subsp. equisimilis
Subsystem of 119602.564 (emmamglass/Bacterial_Pathogens_GENRE_Database), a genome-scale metabolic model of Streptococcus dysgalactiae subsp. equisimilis. It holds 11 reactions and 9 genes.
The model file names no subsystems; reactions are grouped by the subsystem or pathway that their identifiers have in BiGG, VMH, KEGG or MetaCyc, so a group may be only a fragment of its pathway.
The model names genes by KEGG entries, such as sds:SDEG_0242. These are probably homologs, not this organism's own genes.

- CTP + 1,2-diacyl-sn-glycerol 3-phosphate ⇌ CDP-diacylglycerol + PPi in the cytosol. CTP:phosphatidate cytidyltransferase (EC 2.7.7.41), encoded by sds:SDEG_0242.
- Glycerol-3-phosphate + CDP-diacylglycerol ⇌ CMP + H+ + Phosphatidylglycerophosphate in the cytosol. CDPdiacylglycerol:sn-glycerol-3-phosphate 3-phosphatidyltransferase (EC 2.7.8.5), encoded by sdg:SDE12394_10945.
- Phosphatidylglycerophosphate + H2O ⇌ Phosphate + Phosphatidylglycerol in the cytosol. Phosphatidylglycerophosphate phosphohydrolase (EC 3.1.3.27), encoded by bpu:BPUM_2891.
- 2 Phosphatidylglycerol ⇌ Glycerol + Cardiolipin in the cytosol. cardiolipin synthase (EC 2.7.8.-), encoded by sds:SDEG_1026.
- ps_BS + H+ ⇌ Phosphatidylethanolamine + CO2 in the cytosol. Phsophatidyl-L-serine carboxy-lyase (EC 4.1.1.65), encoded by lbj:LBJ_1632.
- Glycerophosphoethanolamine + H2O → Aminoethanol + H+ + Glycerol-3-phosphate in the cytosol. Glycerophosphodiester phosphodiesterase (Glycerophosphoethanolamine) (EC 3.1.4.2, 3.1.4.46), encoded by sda:GGS_0772.
- NAD + Glycerol-3-phosphate ⇌ NADH + H+ + Glycerone-phosphate in the cytosol. 1.1.1.8-RXN (EC 1.1.1.94), encoded by sds:SDEG_1979 or nse:NSE_0228.
- NADP + Glycerol-3-phosphate ⇌ NADPH + H+ + Glycerone-phosphate in the cytosol. Glycerol-3-Phosphate Dehydrogenase (Nad(P)+)-(Nadp) (EC 1.1.1.94), encoded by sds:SDEG_1979 or nse:NSE_0228.
- O2 + Glycerol-3-phosphate → H2O2 + Glycerone-phosphate in the cytosol. Glycerol-3-Phosphate Oxidase (EC 1.1.3.21), encoded by sdg:SDE12394_08700.
- CTP + Glycerol-3-phosphate ⇌ PPi + CDPglycerol in the cytosol. CTP:sn-glycerol-3-phosphate cytidylyltransferase (EC 2.7.7.39), no gene assigned.
- Glycerophosphocholine + H2O → Choline + H+ + Glycerol-3-phosphate in the cytosol. Sn-Glycero-3-Phosphocholine Glycerophosphohydrolase (EC 3.1.4.2, 3.1.4.46), encoded by sda:GGS_0772.

Genes: sds:SDEG_1026, sds:SDEG_0242, lbj:LBJ_1632, bpu:BPUM_2891, sds:SDEG_1979, nse:NSE_0228, sdg:SDE12394_10945, sda:GGS_0772, sdg:SDE12394_08700